Riboflavin metabolism in Tolumonas auensis (strain DSM 9187 / TA4)
Subsystem of Path2Models BMID000000141974, a genome-scale metabolic model of Tolumonas auensis (strain DSM 9187 / TA4). It holds 12 reactions and 23 genes.
The model assigns no subsystems; reactions are grouped by the KEGG pathway of their KEGG reaction, so a group may be only a fragment of its pathway. Arrows are two-way because the pipeline did not curate directions.

reaction | equation | compartment | EC | gene rule | PMID
MNXR55426_i: ATP:FMN adenylyltransferase | H(+) + ATP + flavin mononucleotide ⇌ diphosphate(3-) + FAD | intracellular | 2.7.7.2 | Tola_2955 or MetaCyc_GHEF_3071_MONOMER | -
MNXR2835_i: GTP 7,8-8,9-dihydrolase (diphosphate-forming) | 3 H2O + GTP ⇌ 2 H(+) + diphosphate(3-) + formate + 2,5-diamino-4-hydroxy-6-(5-phosphonatoribosylamino)pyrimidine(3-) | intracellular | 3.5.4.25 | Tola_1268 or Tola_1828 or Tola_2523 or MetaCyc_GHEF_1314_MONOMER | -
MNXR1583_i: 2,5-Diamino-6-hydroxy-4-(5-phosphoribosylamino)-pyrimidine 2-aminohydrolase | H(+) + H2O + 2,5-diamino-4-hydroxy-6-(5-phosphonatoribosylamino)pyrimidine(3-) ⇌ NH4(+) + 5-amino-6-(5-phospho-D-ribosylamino)uracil | intracellular | 3.5.4.26 | Tola_2525 or MetaCyc_GHEF_2606_MONOMER | -
MNXR745_i: 5-amino-6-(5-phosphoribitylamino)uracil:NADP+ 1'-oxidoreductase | H(+) + 5-amino-6-(5-phospho-D-ribosylamino)uracil + NADPH ⇌ 5-amino-6-(5-phospho-D-ribitylamino)uracil + NADP(+) | intracellular | 1.1.1.193 | Tola_2525 or MetaCyc_GHEF_2606_MONOMER | -
MNXR4352_i: R07280 | 5-amino-6-(D-ribitylamino)uracil + phosphate ⇌ 5-amino-6-(5-phospho-D-ribitylamino)uracil + H2O | intracellular | 3.1.3.- | - | -
MNXR55424_i: FMNH2:NADP+ oxidoreductase | 2 H(+) + flavin mononucleotide + NADPH ⇌ FMNH2 + NADP(+) | intracellular | 1.5.1.-, 1.5.1.29, 1.5.1.38, 1.5.1.39 | Tola_2976 or MetaCyc_GHEF_3096_MONOMER | -
MNXR55427_i: FMNH2:NAD+ oxidoreductase | 2 H(+) + NADH(2-) + flavin mononucleotide ⇌ FMNH2 + NAD(+) | intracellular | 1.5.1.-, 1.5.1.29, 1.5.1.39, 1.5.1.41, 1.5.1.42 | Tola_2976 or MetaCyc_GHEF_1546_MONOMER or MetaCyc_GHEF_1825_MONOMER or MetaCyc_GHEF_3276_MONOMER | -
MNXR55201_i: D-ribulose 5-phosphate formate-lyase (L-3,4-dihydroxybutan-2-one 4-phosphate-forming) | H(+) + 1-deoxy-L-glycero-tetrulose 4-phosphate + formate ⇌ D-ribulose 5-phosphate(2-) | intracellular | 4.1.99.12 | Tola_1102 or Tola_1828 or Tola_2523 or MetaCyc_GHEF_1141_MONOMER or MetaCyc_GHEF_1884_MONOMER or MetaCyc_GHEF_2604_MONOMER | -
MNXR55877_i: ATP:riboflavin 5'-phosphotransferase | H(+) + flavin mononucleotide + ADP ⇌ riboflavin + ATP | intracellular | 2.7.1.26 | Tola_2955 or MetaCyc_GHEF_3071_MONOMER | -
MNXR4584_i: 6,7-Dimethyl-8-(1-D-ribityl)lumazine:6,7-dimethyl-8-(1-D-ribityl)lumazine 2,3-butanediyltransferase | H(+) + riboflavin + 5-amino-6-(D-ribitylamino)uracil ⇌ H(+) + 2 6,7-dimethyl-8-(1-D-ribityl)lumazine | intracellular | 2.5.1.9 | Tola_1053 or Tola_2524 or MetaCyc_GHEF_1092_MONOMER or MetaCyc_GHEF_2603_MONOMER or MetaCyc_GHEF_2605_MONOMER | -
MNXR55878_i: 5-amino-6-(D-ribitylamino)uracil butanedionetransferase | H(+) + 6,7-dimethyl-8-(1-D-ribityl)lumazine + 2 H2O + phosphate ⇌ H(+) + 1-deoxy-L-glycero-tetrulose 4-phosphate + 5-amino-6-(D-ribitylamino)uracil | intracellular | 2.5.1.78, 2.5.1.9 | Tola_2522 or MetaCyc_GHEF_2603_MONOMER | -
MNXR57281_i: CTP:riboflavin 5'-phosphotransferase | H(+) + CDP + flavin mononucleotide ⇌ riboflavin + CTP(3-) | intracellular | 2.7.1.161 | Tola_2955 | -